Murein Biosynthesis in Escherichia coli str. K-12 substr. MG1655
Subsystem of ecoli-GEM (hongzhonglu/AlphaGEM), a genome-scale metabolic model of Escherichia coli str. K-12 substr. MG1655. It holds 15 reactions and 19 genes.
The model file names no subsystems; reactions are grouped by the subsystem or pathway that their identifiers have in BiGG, VMH, KEGG or MetaCyc, so a group may be only a fragment of its pathway.

1. murein polymerizing transglycosylase
   2 Undecaprenyl-diphospho-N-acetylmuramoyl-(N-acetylglucosamine)-L-ala-D-glu-meso-2,6-diaminopimeloyl-D-ala-D-ala [cytoplasm] → 2 H+ [cytoplasm] + two linked disacharide pentapeptide murein units (uncrosslinked, middle of chain) [peroxisome] + 2 Undecaprenyl diphosphate [cytoplasm]
   Genes: (murJ [b1069] and ftsW [b0089] and mtgA [b3208]) or (mrcA [b3396] and murJ [b1069] and ftsW [b0089]) or (pbpC [b2519] and murJ [b1069] and ftsW [b0089]) or (mrcB [b0149] and murJ [b1069] and ftsW [b0089])

2. murein polymerizing transglycosylase 2 (three linked units)
   two linked disacharide pentapeptide murein units (uncrosslinked, middle of chain) [peroxisome] + Undecaprenyl-diphospho-N-acetylmuramoyl-(N-acetylglucosamine)-L-ala-D-glu-meso-2,6-diaminopimeloyl-D-ala-D-ala [cytoplasm] → H+ [cytoplasm] + three linked disacharide pentapeptide murein units (uncrosslinked, middle of chain) [peroxisome] + Undecaprenyl diphosphate [cytoplasm]
   Genes: (mrcB [b0149] and murJ [b1069] and ftsW [b0089]) or (murJ [b1069] and ftsW [b0089] and mtgA [b3208]) or (mrcA [b3396] and murJ [b1069] and ftsW [b0089]) or (pbpC [b2519] and murJ [b1069] and ftsW [b0089])

3. murein crosslinking transpeptidase 1A:(A2pm->D-ala) (periplasm)
   three linked disacharide pentapeptide murein units (uncrosslinked, middle of chain) → 2 D-Alanine + three disacharide linked murein units (pentapeptide crosslinked tetrapeptide (A2pm->D-ala) tetrapeptide corsslinked tetrapeptide (A2pm->D-ala)) (middle of chain)  (peroxisome)
   Genes: (mrdA [b0635] and ftsI [b0084] and mrcA [b3396]) or (mrdA [b0635] and ftsI [b0084] and mrcB [b0149])

4. murein D,D-carboxypeptidase (murein5px4px4p) (periplasm), EC 3.4.16.4
   H2O + three disacharide linked murein units (pentapeptide crosslinked tetrapeptide (A2pm->D-ala) tetrapeptide corsslinked tetrapeptide (A2pm->D-ala)) (middle of chain) → D-Alanine + three disacharide linked murein units (tetrapeptide crosslinked tetrapeptide (A2pm->D-ala) & tetrapeptide corsslinked tetrapeptide (A2pm->D-ala)) (middle of chain)  (peroxisome)
   Genes: dacA [b0632] or dacB [b3182] or dacC [b0839] or dacD [b2010] or yfeW [b2430] or ampH [b0376]

5. murein crosslinking transpeptidase 1A:(A2pm->D-ala) (periplasm)
   two linked disacharide pentapeptide murein units (uncrosslinked, middle of chain) → D-Alanine + two disacharide linked murein units, pentapeptide crosslinked tetrapeptide (A2pm->D-ala) (middle of chain)  (peroxisome)
   Genes: (mrdA [b0635] and ftsI [b0084] and mrcA [b3396]) or (mrdA [b0635] and ftsI [b0084] and mrcB [b0149])

6. murein D,D-carboxypeptidase (murein5px4p) (periplasm), EC 3.4.16.4
   H2O + two disacharide linked murein units, pentapeptide crosslinked tetrapeptide (A2pm->D-ala) (middle of chain) → D-Alanine + two disacharide linked murein units, tetrapeptide corsslinked tetrapeptide (A2pm->D-ala) (middle of chain)  (peroxisome)
   Genes: dacA [b0632] or dacB [b3182] or dacC [b0839] or dacD [b2010] or ampH [b0376] or yfeW [b2430]

7. murein L,D-carboxypeptidase (murein5px4p) (periplasm), EC 3.4.17.13
   H2O + two disacharide linked murein units, pentapeptide crosslinked tetrapeptide (A2pm->D-ala) (middle of chain) → D-Alanyl-D-alanine + two disacharide linked murein units, tripeptide crosslinked tetrapeptide (A2pm->D-ala) (middle of chain)  (peroxisome)
   Genes: ldtD [b0925] or ldtA [b1990] or ldtC [b1113] or ldtE [b1678] or ldtB [b0819]

8. murein crosslinking transpeptidase 1B:(A2pm->A2pm) (periplasm)
   two linked disacharide pentapeptide murein units (uncrosslinked, middle of chain) → D-Alanyl-D-alanine + two disacharide linked murein units, pentapeptide corsslinked tripeptide (A2pm->A2pm) (middle of chain)  (peroxisome)
   Genes: ldtE [b1678] or ldtD [b0925]

9. murein L,D-carboxypeptidase (murein5px3p) (periplasm), EC 3.4.17.13
   H2O + two disacharide linked murein units, pentapeptide corsslinked tripeptide (A2pm->A2pm) (middle of chain) → D-Alanyl-D-alanine + two disacharide linked murein units, tripeptide crosslinked tripeptide (A2pm->A2pm) (middle of chain)  (peroxisome)
   Genes: ldtD [b0925] or ldtA [b1990] or ldtC [b1113] or ldtE [b1678] or ldtB [b0819]

10. murein D,D-carboxypeptidase (murein5p5p) (periplasm), EC 3.4.16.4
   H2O + two linked disacharide pentapeptide murein units (uncrosslinked, middle of chain) → D-Alanine + two linked disacharide pentapeptide and tetrapeptide murein units (uncrosslinked, middle of chain)  (peroxisome)
   Genes: dacA [b0632] or dacB [b3182] or dacC [b0839] or dacD [b2010] or yfeW [b2430] or ampH [b0376]

11. murein D,D-carboxypeptidase (murein5p4p) (periplasm), EC 3.4.16.4
   H2O + two linked disacharide pentapeptide and tetrapeptide murein units (uncrosslinked, middle of chain) → D-Alanine + two linked disacharide tetrapeptide murein units (uncrosslinked, middle of chain)  (peroxisome)
   Genes: dacA [b0632] or dacB [b3182] or dacC [b0839] or dacD [b2010] or yfeW [b2430] or ampH [b0376]

12. murein L,D-carboxypeptidase (murein4p4p) (periplasm), EC 3.4.17.13
   H2O + two linked disacharide tetrapeptide murein units (uncrosslinked, middle of chain) → D-Alanine + two linked disacharide tetrapeptide and tripeptide murein units (uncrosslinked, middle of chain)  (peroxisome)
   Genes: ldtD [b0925] or ldtA [b1990] or ldtC [b1113] or ldtE [b1678] or ldtB [b0819]

13. murein L,D-carboxypeptidase (murein4p3p) (periplasm), EC 3.4.17.13
   H2O + two linked disacharide tetrapeptide and tripeptide murein units (uncrosslinked, middle of chain) → D-Alanine + two linked disacharide tripeptide murein units (uncrosslinked, middle of chain)  (peroxisome)
   Genes: ldtC [b1113] or ldtB [b0819] or ldtA [b1990] or ldtE [b1678] or ldtD [b0925]

14. murein L,D-carboxypeptidase (murein5p5p) (periplasm), EC 3.4.17.13
   H2O + two linked disacharide pentapeptide murein units (uncrosslinked, middle of chain) → D-Alanyl-D-alanine + two linked disacharide pentapeptide and tripeptide murein units (uncrosslinked, middle of chain)  (peroxisome)
   Genes: ldtC [b1113] or ldtE [b1678] or ldtB [b0819] or ldtD [b0925] or ldtA [b1990]

15. murein D,D-carboxypeptidase (murein5p3p) (periplasm), EC 3.4.16.4
   H2O + two linked disacharide pentapeptide and tripeptide murein units (uncrosslinked, middle of chain) → D-Alanine + two linked disacharide tetrapeptide and tripeptide murein units (uncrosslinked, middle of chain)  (peroxisome)
   Genes: dacA [b0632] or dacB [b3182] or dacC [b0839] or dacD [b2010] or yfeW [b2430] or ampH [b0376]

Genes: dacA, dacB, dacC, dacD, ampH, yfeW, murJ, ftsW, mtgA, mrcA, pbpC, mrcB, mrdA, ftsI, ldtE, ldtD, ldtA, ldtC, ldtB